A KEGG organism pathway
Organism: Clostridium pasteurianum DSM 525 = ATCC 6013 (Prokaryotes > Bacteria > Clostridia > Clostridium) (part 3 of 6)
The steps and any description are KEGG's general ones. This genome's genes are matched to them by orthology.

[Reaction sequence 39]
2. Acetyl phosphate <=> Acetate. ATP + Acetate <=> ADP + Acetyl phosphate (R00315, EC 2.7.2.1). Catalysed by acetate kinase: ackA (CLPA_c20820).

[Reaction sequence 40]
1. UDP-glucose <=> UDP-alpha-D-galactose (R00291, EC 5.1.3.2). Catalysed by UDP-glucose 4-epimerase: galE (CLPA_c06000), CLPA_c32880.
2. UDP-alpha-D-galactose <=> UDP-alpha-D-galactofuranose (R00505, EC 5.4.99.9). Catalysed by UDP-galactopyranose mutase: glf (CLPA_c06590).

[Reaction sequence 41 (genes listed for only part of it)]
1. GTP <=> Formamidopyrimidine nucleoside triphosphate. GTP + H2O <=> Formamidopyrimidine nucleoside triphosphate (R00428, EC 3.5.4.16). Catalysed by GTP cyclohydrolase IA: folE (CLPA_c02210).
2. Formamidopyrimidine nucleoside triphosphate <=> 2,5-Diaminopyrimidine nucleoside triphosphate. Formamidopyrimidine nucleoside triphosphate + H2O <=> 2,5-Diaminopyrimidine nucleoside triphosphate + Formate (R05046, EC 3.5.4.16). Catalysed by GTP cyclohydrolase IA: folE.
3. 2,5-Diaminopyrimidine nucleoside triphosphate <=> 2,5-Diamino-6-(5'-triphosphoryl-3',4'-trihydroxy-2'-oxopentyl)-amino-4-oxopyrimidine (R05048, EC 3.5.4.16). Catalysed by GTP cyclohydrolase IA: folE.
4. 2,5-Diamino-6-(5'-triphosphoryl-3',4'-trihydroxy-2'-oxopentyl)-amino-4-oxopyrimidine <=> 7,8-Dihydroneopterin 3'-triphosphate. 7,8-Dihydroneopterin 3'-triphosphate + H2O <=> 2,5-Diamino-6-(5'-triphosphoryl-3',4'-trihydroxy-2'-oxopentyl)-amino-4-oxopyrimidine (R04639, EC 3.5.4.16). Catalysed by GTP cyclohydrolase IA: folE.
5. 7,8-Dihydroneopterin 3'-triphosphate <=> Dihydroneopterin phosphate. Reaction R04638. No gene is listed for this step.
6. Dihydroneopterin phosphate <=> 7,8-Dihydroneopterin. Reaction R04621. No gene is listed for this step.
  Alternative to steps 5-6: 7,8-Dihydroneopterin 3'-triphosphate <=> 7,8-Dihydroneopterin. 7,8-Dihydroneopterin 3'-triphosphate + 3 H2O <=> 7,8-Dihydroneopterin + 3 Orthophosphate (R04620, EC 3.1.3.1). Catalysed by alkaline phosphatase: phoA (CLPA_c04900).
7. 7,8-Dihydroneopterin <=> 6-(Hydroxymethyl)-7,8-dihydropterin. 7,8-Dihydroneopterin <=> Glycolaldehyde + 6-(Hydroxymethyl)-7,8-dihydropterin (R03504, EC 4.1.2.25). Catalysed by dihydroneopterin aldolase / 2-amino-4-hydroxy-6-hydroxymethyldihydropteridine diphosphokinase: sulD (CLPA_c02240).
8. 6-(Hydroxymethyl)-7,8-dihydropterin <=> 6-Hydroxymethyl-7,8-dihydropterin diphosphate. ATP + 6-(Hydroxymethyl)-7,8-dihydropterin <=> AMP + 6-Hydroxymethyl-7,8-dihydropterin diphosphate (R03503, EC 2.7.6.3). Catalysed by dihydroneopterin aldolase / 2-amino-4-hydroxy-6-hydroxymethyldihydropteridine diphosphokinase: sulD.
9. From the product of step 7: 6-(Hydroxymethyl)-7,8-dihydropterin <=> Dihydropteroate. 6-(Hydroxymethyl)-7,8-dihydropterin + 4-Aminobenzoate <=> Dihydropteroate + H2O (R03066, EC 2.5.1.15). Catalysed by dihydropteroate synthase: CLPA_c02230.
10. From the product of step 8: 6-Hydroxymethyl-7,8-dihydropterin diphosphate <=> Dihydropteroate. 6-Hydroxymethyl-7,8-dihydropterin diphosphate + 4-Aminobenzoate <=> Diphosphate + Dihydropteroate (R03067, EC 2.5.1.15). Catalysed by dihydropteroate synthase: CLPA_c02230.
11. Dihydropteroate <=> Dihydrofolate. ATP + Dihydropteroate + L-Glutamate <=> ADP + Orthophosphate + Dihydrofolate (R02237, EC 6.3.2.12, 6.3.2.17). Catalysed by dihydrofolate synthase / folylpolyglutamate synthase: folC (CLPA_c16450).
12. Dihydrofolate <=> Tetrahydrofolate. Tetrahydrofolate + NAD+ <=> Dihydrofolate + NADH + H+ (R00936, EC 1.5.1.3). Catalysed by dihydrofolate reductase: dfrA (CLPA_c21970). Alternatively: Tetrahydrofolate + NADP+ <=> Dihydrofolate + NADPH + H+ (R00939, EC 1.5.1.3). Catalysed by dihydrofolate reductase: dfrA.

[Reaction sequence 42 (genes listed for only part of it)]
1. CO2 + D-Ribulose 1,5-bisphosphate <=> 3-Phospho-D-glycerate. Reaction R00024. No gene is listed for this step.
2. 3-Phospho-D-glycerate <=> 3-Phospho-D-glyceroyl phosphate. Reaction R01512 (pgk), as in step 7 of reaction sequence 5.
3. 3-Phospho-D-glyceroyl phosphate <=> D-Glyceraldehyde 3-phosphate. Reaction R01061 (gapA1, gap), as in step 6 of reaction sequence 5.
4. D-Glyceraldehyde 3-phosphate <=> Glycerone phosphate. Reaction R01015 (tpiA), as in step 5 of reaction sequence 5.
5. D-Glyceraldehyde 3-phosphate + Glycerone phosphate <=> D-Fructose 1,6-bisphosphate. Reaction R01068 (iolJ, fba), as in step 4 of reaction sequence 5.
6. D-Fructose 1,6-bisphosphate <=> D-Fructose 6-phosphate. D-Fructose 1,6-bisphosphate + H2O <=> D-Fructose 6-phosphate + Orthophosphate (R00762, EC 3.1.3.11). Catalysed by fructose-1,6-bisphosphatase II: glpX (CLPA_c26210); fructose-1,6-bisphosphatase III: fbp (CLPA_c14760).
7. D-Fructose 6-phosphate + D-Glyceraldehyde 3-phosphate <=> D-Erythrose 4-phosphate + D-Xylulose 5-phosphate. Reaction R01067 (CLPA_c08240, CLPA_c08250, CLPA_c27870, CLPA_c27880, tkt), as in step 1 of reaction sequence 20.
8. D-Erythrose 4-phosphate + Glycerone phosphate <=> Sedoheptulose 1,7-bisphosphate. Sedoheptulose 1,7-bisphosphate <=> Glycerone phosphate + D-Erythrose 4-phosphate (R01829, EC 4.1.2.13). Catalysed by fructose-bisphosphate aldolase, class II: iolJ, fba.
9. From the product of step 7: D-Erythrose 4-phosphate + D-Fructose 6-phosphate <=> Sedoheptulose 7-phosphate + D-Glyceraldehyde 3-phosphate. Reaction R08575 (tal), as in step 2 of reaction sequence 20.
10. From the product of step 8: Sedoheptulose 1,7-bisphosphate <=> Sedoheptulose 7-phosphate. Reaction R01845. No gene is listed for this step.
11. Sedoheptulose 7-phosphate + D-Glyceraldehyde 3-phosphate <=> D-Ribose 5-phosphate + D-Xylulose 5-phosphate. Reaction R01641 (CLPA_c08240, CLPA_c08250, CLPA_c27870, CLPA_c27880, tkt), as in step 3 of reaction sequence 20.
12. D-Ribose 5-phosphate <=> D-Ribulose 5-phosphate. Reaction R01056 (rpiA, rpiB1, rpiB2), as in step 5 of reaction sequence 20.
13. From the product of step 11: D-Xylulose 5-phosphate <=> D-Ribulose 5-phosphate. Reaction R01529 (rpe), as in step 4 of reaction sequence 20.
14. D-Ribulose 5-phosphate <=> D-Ribulose 1,5-bisphosphate. Reaction R01523. No gene is listed for this step.

[Reaction sequence 43 (genes listed for only part of it)]
1. 5-Phospho-alpha-D-ribose 1-diphosphate + L-Glutamine <=> 5-Phosphoribosylamine. 5-Phosphoribosylamine + Diphosphate + L-Glutamate <=> L-Glutamine + 5-Phospho-alpha-D-ribose 1-diphosphate + H2O (R01072, EC 2.4.2.14). Catalysed by amidophosphoribosyltransferase: purF (CLPA_c24760).
2. 5-Phosphoribosylamine <=> 5'-Phosphoribosylglycinamide. ATP + 5-Phosphoribosylamine + Glycine <=> ADP + Orthophosphate + 5'-Phosphoribosylglycinamide (R04144, EC 6.3.4.13). Catalysed by phosphoribosylamine---glycine ligase: purD (CLPA_c24720).
3. 5'-Phosphoribosylglycinamide <=> 5'-Phosphoribosyl-N-formylglycinamide. 10-Formyltetrahydrofolate + 5'-Phosphoribosylglycinamide <=> Tetrahydrofolate + 5'-Phosphoribosyl-N-formylglycinamide (R04325, EC 2.1.2.2). Catalysed by phosphoribosylglycinamide formyltransferase 1: purN (CLPA_c24740).
4. 5'-Phosphoribosyl-N-formylglycinamide <=> 2-(Formamido)-N1-(5'-phosphoribosyl)acetamidine. ATP + 5'-Phosphoribosyl-N-formylglycinamide + L-Glutamine + H2O <=> ADP + Orthophosphate + 2-(Formamido)-N1-(5'-phosphoribosyl)acetamidine + L-Glutamate (R04463, EC 6.3.5.3). Catalysed by phosphoribosylformylglycinamidine synthase: purL (CLPA_c24790).
5. 2-(Formamido)-N1-(5'-phosphoribosyl)acetamidine <=> Aminoimidazole ribotide. ATP + 2-(Formamido)-N1-(5'-phosphoribosyl)acetamidine <=> ADP + Orthophosphate + Aminoimidazole ribotide (R04208, EC 6.3.3.1). Catalysed by phosphoribosylformylglycinamidine cyclo-ligase: purM (CLPA_c24750).
6. Aminoimidazole ribotide <=> 5-Carboxyamino-1-(5-phospho-D-ribosyl)imidazole. Reaction R07404. No gene is listed for this step.
7. 5-Carboxyamino-1-(5-phospho-D-ribosyl)imidazole <=> 1-(5-Phospho-D-ribosyl)-5-amino-4-imidazolecarboxylate (R07405, EC 5.4.99.18). Catalysed by 5-(carboxyamino)imidazole ribonucleotide mutase: purE (CLPA_c24780).
8. 1-(5-Phospho-D-ribosyl)-5-amino-4-imidazolecarboxylate <=> 1-(5'-Phosphoribosyl)-5-amino-4-(N-succinocarboxamide)-imidazole. ATP + 1-(5-Phospho-D-ribosyl)-5-amino-4-imidazolecarboxylate + L-Aspartate <=> ADP + Orthophosphate + 1-(5'-Phosphoribosyl)-5-amino-4-(N-succinocarboxamide)-imidazole (R04591, EC 6.3.2.6). Catalysed by phosphoribosylaminoimidazole-succinocarboxamide synthase: purC (CLPA_c24770).
9. 1-(5'-Phosphoribosyl)-5-amino-4-(N-succinocarboxamide)-imidazole <=> 1-(5'-Phosphoribosyl)-5-amino-4-imidazolecarboxamide. 1-(5'-Phosphoribosyl)-5-amino-4-(N-succinocarboxamide)-imidazole <=> Fumarate + 1-(5'-Phosphoribosyl)-5-amino-4-imidazolecarboxamide (R04559, EC 4.3.2.2). Catalysed by adenylosuccinate lyase: purB.
10. 1-(5'-Phosphoribosyl)-5-amino-4-imidazolecarboxamide <=> 1-(5'-Phosphoribosyl)-5-formamido-4-imidazolecarboxamide. 10-Formyltetrahydrofolate + 1-(5'-Phosphoribosyl)-5-amino-4-imidazolecarboxamide <=> Tetrahydrofolate + 1-(5'-Phosphoribosyl)-5-formamido-4-imidazolecarboxamide (R04560, EC 2.1.2.3). Catalysed by phosphoribosylaminoimidazolecarboxamide formyltransferase / IMP cyclohydrolase: purH1 (CLPA_c03710), purH2 (CLPA_c24730).
11. 1-(5'-Phosphoribosyl)-5-formamido-4-imidazolecarboxamide <=> IMP. IMP + H2O <=> 1-(5'-Phosphoribosyl)-5-formamido-4-imidazolecarboxamide (R01127, EC 3.5.4.10). Catalysed by phosphoribosylaminoimidazolecarboxamide formyltransferase / IMP cyclohydrolase: purH1, purH2.

[Reaction sequence 44]
1. ADP <=> dADP. dADP + Thioredoxin disulfide + H2O <=> Thioredoxin + ADP (R02017, EC 1.17.4.1). Catalysed by ribonucleoside-diphosphate reductase alpha chain: nrdJ (CLPA_c16060).
2. dADP <=> dATP. ATP + dADP <=> ADP + dATP (R01137, EC 2.7.4.6). Catalysed by nucleoside-diphosphate kinase: ndkA1.
3. New starting compound: GDP <=> dGDP. dGDP + Thioredoxin disulfide + H2O <=> GDP + Thioredoxin (R02019, EC 1.17.4.1). Catalysed by ribonucleoside-diphosphate reductase alpha chain: nrdJ.
4. dGDP <=> dGTP. ATP + dGDP <=> ADP + dGTP (R01857, EC 2.7.4.6). Catalysed by nucleoside-diphosphate kinase: ndkA1.
5. New starting compound: CDP <=> dCDP. dCDP + Thioredoxin disulfide + H2O <=> Thioredoxin + CDP (R02024, EC 1.17.4.1). Catalysed by ribonucleoside-diphosphate reductase alpha chain: nrdJ.
6. dCDP <=> dCTP. ATP + dCDP <=> ADP + dCTP (R02326, EC 2.7.4.6). Catalysed by nucleoside-diphosphate kinase: ndkA1.
7. New starting compound: UDP <=> dUDP. dUDP + Thioredoxin disulfide + H2O <=> Thioredoxin + UDP (R02018, EC 1.17.4.1). Catalysed by ribonucleoside-diphosphate reductase alpha chain: nrdJ.
8. dUDP <=> dUTP. ATP + dUDP <=> ADP + dUTP (R02331, EC 2.7.4.6). Catalysed by nucleoside-diphosphate kinase: ndkA1.

[Reaction sequence 45 (genes listed for only part of it)]
1. Sulfur-carrier protein <=> Adenylyl-[sulfur-carrier protein]. Reaction R07459. No gene is listed for this step.
2. Adenylyl-[sulfur-carrier protein] <=> Thiocarboxy-[sulfur-carrier protein]. [Enzyme]-S-sulfanylcysteine + Adenylyl-[sulfur-carrier protein] + Reduced acceptor <=> AMP + Thiocarboxy-[sulfur-carrier protein] + [Enzyme]-cysteine + Acceptor (R07461, EC 2.8.1.4). Catalysed by tRNA uracil 4-sulfurtransferase: thiI (CLPA_c01350).
3. New starting compound: L-Tyrosine <=> Iminoglycine. L-Tyrosine + S-Adenosyl-L-methionine + Reduced acceptor <=> Iminoglycine + 4-Cresol + 5'-Deoxyadenosine + L-Methionine + Acceptor (R10246, EC 4.1.99.19). Catalysed by 2-iminoacetate synthase: thiH1 (CLPA_c11910), thiH2 (CLPA_c33350).
4. 1-Deoxy-D-xylulose 5-phosphate + Iminoglycine + Thiocarboxy-[sulfur-carrier protein] <=> 2-[(2R,5Z)-2-Carboxy-4-methylthiazol-5(2H)-ylidene]ethyl phosphate. 1-Deoxy-D-xylulose 5-phosphate + Iminoglycine + Thiocarboxy-[sulfur-carrier protein] <=> 2-[(2R,5Z)-2-Carboxy-4-methylthiazol-5(2H)-ylidene]ethyl phosphate + Sulfur-carrier protein + 2 H2O (R10247, EC 2.8.1.10). Catalysed by thiazole synthase: thiG (CLPA_c33360).
5. 2-[(2R,5Z)-2-Carboxy-4-methylthiazol-5(2H)-ylidene]ethyl phosphate <=> 2-(2-Carboxy-4-methylthiazol-5-yl)ethyl phosphate (R09977, EC 5.3.99.10). Catalysed by thiazole tautomerase (transcriptional regulator TenI): thiE2 (CLPA_c33340).
6. New starting compound: Aminoimidazole ribotide <=> 4-Amino-2-methyl-5-(phosphooxymethyl)pyrimidine. Aminoimidazole ribotide + S-Adenosyl-L-methionine <=> 4-Amino-2-methyl-5-(phosphooxymethyl)pyrimidine + 5'-Deoxyadenosine + L-Methionine + Formate + CO (R03472, EC 4.1.99.17). Catalysed by phosphomethylpyrimidine synthase: thiC (CLPA_c33380).
7. 4-Amino-2-methyl-5-(phosphooxymethyl)pyrimidine <=> 4-Amino-5-hydroxymethyl-2-methylpyrimidine diphosphate. Reaction R04509 (thiD), as in step 3 of reaction sequence 30.
8. 4-Amino-5-hydroxymethyl-2-methylpyrimidine diphosphate + 2-(2-Carboxy-4-methylthiazol-5-yl)ethyl phosphate <=> Thiamin monophosphate. 4-Amino-5-hydroxymethyl-2-methylpyrimidine diphosphate + 2-(2-Carboxy-4-methylthiazol-5-yl)ethyl phosphate <=> Thiamin monophosphate + Diphosphate + CO2 (R10712, EC 2.5.1.3). Catalysed by thiamine-phosphate pyrophosphorylase: thiE1.
9. Thiamin monophosphate <=> Thiamin diphosphate. Reaction R00617. No gene is listed for this step.

[Reaction sequence 46 (genes listed for only part of it)]
1. L-Glutamate <=> L-Glutamyl-tRNA(Glu). tRNA(Glu) + L-Glutamate + ATP <=> L-Glutamyl-tRNA(Glu) + Diphosphate + AMP (R05578, EC 6.1.1.17). Catalysed by glutamyl-tRNA synthetase: gltX (CLPA_c14980).
2. L-Glutamyl-tRNA(Glu) <=> (S)-4-Amino-5-oxopentanoate. L-Glutamyl-tRNA(Glu) + NADPH + H+ <=> (S)-4-Amino-5-oxopentanoate + tRNA(Glu) + NADP+ (R04109, EC 1.2.1.70). Catalysed by glutamyl-tRNA reductase: hemA (CLPA_c35190).
3. (S)-4-Amino-5-oxopentanoate <=> 5-Aminolevulinate. 5-Aminolevulinate <=> (S)-4-Amino-5-oxopentanoate (R02272, EC 5.4.3.8). Catalysed by glutamate-1-semialdehyde 2,1-aminomutase: hemL (CLPA_c35160).
4. 5-Aminolevulinate <=> Porphobilinogen. 2 5-Aminolevulinate <=> Porphobilinogen + 2 H2O (R00036, EC 4.2.1.24). Catalysed by porphobilinogen synthase: hemB (CLPA_c12510).
5. Porphobilinogen <=> Hydroxymethylbilane. 4 Porphobilinogen + H2O <=> Hydroxymethylbilane + 4 Ammonia (R00084, EC 2.5.1.61). Catalysed by hydroxymethylbilane synthase: hemC (CLPA_c35180).
6. Hydroxymethylbilane <=> Uroporphyrinogen III. Hydroxymethylbilane <=> Uroporphyrinogen III + H2O (R03165, EC 4.2.1.75). Catalysed by uroporphyrinogen III methyltransferase / synthase: hemD.
7. Uroporphyrinogen III <=> Coproporphyrinogen III. Reaction R03197. No gene is listed for this step.
8. Coproporphyrinogen III <=> Protoporphyrinogen IX. Reaction R03220 or R06895. No gene is listed for this step.
9. Protoporphyrinogen IX <=> Protoporphyrin. Protoporphyrinogen IX + 3 Quinone <=> Protoporphyrin + 3 Hydroquinone (R09489, EC 1.3.5.3). Catalysed by menaquinone-dependent protoporphyrinogen oxidase: CLPA_c03610.
10. Protoporphyrin <=> Heme. Reaction R00310. No gene is listed for this step.

[Reaction sequence 47 (genes listed for only part of it)]
1. Uroporphyrinogen III <=> Precorrin 2. Reaction R03194 (hemD), as in step 1 of reaction sequence 2.
2. Precorrin 2 <=> Precorrin 3A. S-Adenosyl-L-methionine + Precorrin 2 <=> S-Adenosyl-L-homocysteine + Precorrin 3A + H+ (R03948, EC 2.1.1.130). Catalysed by precorrin-2/cobalt-factor-2 C20-methyltransferase: cbiL.
3. Precorrin 3A <=> Precorrin 3B. Reaction R05217. No gene is listed for this step.
4. Precorrin 3B <=> Precorrin 4. S-Adenosyl-L-methionine + Precorrin 3B <=> S-Adenosyl-L-homocysteine + Precorrin 4 (R05180, EC 2.1.1.131). Catalysed by precorrin-3B C17-methyltransferase / cobalt-factor III methyltransferase: cbiH.
5. Precorrin 4 <=> Precorrin 5. S-Adenosyl-L-methionine + Precorrin 4 <=> S-Adenosyl-L-homocysteine + Precorrin 5 (R05181, EC 2.1.1.133). Catalysed by precorrin-4/cobalt-precorrin-4 C11-methyltransferase: cbiF.
6. Precorrin 5 <=> Precorrin 6X. Reaction R05219. No gene is listed for this step.
7. Precorrin 6X <=> Precorrin 6Y. Precorrin 6Y + NADP+ <=> Precorrin 6X + NADPH + H+ (R05150, EC 1.3.1.54). Catalysed by precorrin-6A/cobalt-precorrin-6A reductase: cbiJ.
8. Precorrin 6Y <=> Precorrin 8X. Reaction R05149. No gene is listed for this step.
9. Precorrin 8X <=> Hydrogenobyrinate (R05177, EC 5.4.99.61). Catalysed by precorrin-8X/cobalt-precorrin-8 methylmutase: cbiC.
10. Hydrogenobyrinate <=> Hydrogenobyrinate a,c diamide. Hydrogenobyrinate + 2 L-Glutamine + 2 ATP + 2 H2O <=> Hydrogenobyrinate a,c diamide + 2 Orthophosphate + 2 L-Glutamate + 2 ADP (R05224, EC 6.3.5.9). Catalysed by cobyrinic acid a,c-diamide synthase: cobB2.
11. Hydrogenobyrinate a,c diamide <=> Cob(II)yrinate a,c diamide. Reaction R05227. No gene is listed for this step.

[Reaction sequence 48 (genes listed for only part of it)]
1. GTP <=> Formamidopyrimidine nucleoside triphosphate. Reaction R00428 (folE), as in step 1 of reaction sequence 41.
2. Formamidopyrimidine nucleoside triphosphate <=> 2,5-Diaminopyrimidine nucleoside triphosphate. Reaction R05046 (folE), as in step 2 of reaction sequence 41.
3. 2,5-Diaminopyrimidine nucleoside triphosphate <=> 2,5-Diamino-6-(5'-triphosphoryl-3',4'-trihydroxy-2'-oxopentyl)-amino-4-oxopyrimidine. Reaction R05048 (folE), as in step 3 of reaction sequence 41.
4. 2,5-Diamino-6-(5'-triphosphoryl-3',4'-trihydroxy-2'-oxopentyl)-amino-4-oxopyrimidine <=> 7,8-Dihydroneopterin 3'-triphosphate. Reaction R04639 (folE), as in step 4 of reaction sequence 41.
5. 7,8-Dihydroneopterin 3'-triphosphate <=> 6-Carboxy-5,6,7,8-tetrahydropterin. 7,8-Dihydroneopterin 3'-triphosphate + H2O <=> 6-Carboxy-5,6,7,8-tetrahydropterin + Acetaldehyde + Triphosphate (R09959, EC 4.1.2.50). Catalysed by 6-pyruvoyltetrahydropterin/6-carboxytetrahydropterin synthase: queD (CLPA_c05390).
6. 6-Carboxy-5,6,7,8-tetrahydropterin <=> 7-Carboxy-7-carbaguanine. 6-Carboxy-5,6,7,8-tetrahydropterin <=> 7-Carboxy-7-carbaguanine + Ammonia (R10002, EC 4.3.99.3). Catalysed by 7-carboxy-7-deazaguanine synthase: queE (CLPA_c05400).
7. 7-Carboxy-7-carbaguanine <=> 7-Cyano-7-carbaguanine. 2 ATP + Ammonia + 7-Carboxy-7-carbaguanine <=> 2 AMP + 2 Diphosphate + 7-Cyano-7-carbaguanine (R09978, EC 6.3.4.20). Catalysed by 7-cyano-7-deazaguanine synthase: queC (CLPA_c15720).
8. 7-Cyano-7-carbaguanine <=> 7-Aminomethyl-7-carbaguanine. Reaction R07605. No gene is listed for this step.

[Reaction sequence 49 (genes listed for only part of it)]
1. Phosphoenolpyruvate + D-Erythrose 4-phosphate <=> 2-Dehydro-3-deoxy-D-arabino-heptonate 7-phosphate. Phosphoenolpyruvate + D-Erythrose 4-phosphate + H2O <=> 2-Dehydro-3-deoxy-D-arabino-heptonate 7-phosphate + Orthophosphate (R01826, EC 2.5.1.54). Catalysed by 3-deoxy-7-phosphoheptulonate synthase: aroF (CLPA_c38330).
2. 2-Dehydro-3-deoxy-D-arabino-heptonate 7-phosphate <=> 3-Dehydroquinate. 2-Dehydro-3-deoxy-D-arabino-heptonate 7-phosphate <=> 3-Dehydroquinate + Orthophosphate (R03083, EC 4.2.3.4). Catalysed by 3-dehydroquinate synthase: aroB (CLPA_c38310).
3. 3-Dehydroquinate <=> 3-Dehydroshikimate. 3-Dehydroquinate <=> 3-Dehydroshikimate + H2O (R03084, EC 4.2.1.10). Catalysed by 3-dehydroquinate dehydratase II: aroQ (CLPA_c38250).
4. 3-Dehydroshikimate <=> Shikimate. Reaction R02413. No gene is listed for this step.
5. Shikimate <=> Shikimate 3-phosphate. ATP + Shikimate <=> ADP + Shikimate 3-phosphate (R02412, EC 2.7.1.71). Catalysed by shikimate kinase: aroK (CLPA_c38260).
6. Shikimate 3-phosphate <=> 5-O-(1-Carboxyvinyl)-3-phosphoshikimate. Phosphoenolpyruvate + Shikimate 3-phosphate <=> Orthophosphate + 5-O-(1-Carboxyvinyl)-3-phosphoshikimate (R03460, EC 2.5.1.19). Catalysed by 3-phosphoshikimate 1-carboxyvinyltransferase: aroA (CLPA_c38300).
7. 5-O-(1-Carboxyvinyl)-3-phosphoshikimate <=> Chorismate. 5-O-(1-Carboxyvinyl)-3-phosphoshikimate <=> Chorismate + Orthophosphate (R01714, EC 4.2.3.5). Catalysed by chorismate synthase: aroC (CLPA_c38290).

[Reaction sequence 50]
1. Uracil <=> 5,6-Dihydrouracil. 5,6-Dihydrouracil + NAD+ <=> Uracil + NADH + H+ (R00977, EC 1.3.1.1). Catalysed by dihydropyrimidine dehydrogenase (NAD+) subunit PreA: preA (CLPA_c11100).
2. 5,6-Dihydrouracil <=> 3-Ureidopropionate. 5,6-Dihydrouracil + H2O <=> 3-Ureidopropionate (R02269, EC 3.5.2.2). Catalysed by dihydropyrimidinase: hyuA (CLPA_c03280), CLPA_c11080.
3. 3-Ureidopropionate <=> beta-Alanine. 3-Ureidopropionate + H2O <=> beta-Alanine + CO2 + Ammonia (R00905, EC 3.5.1.6). Catalysed by beta-ureidopropionase / N-carbamoyl-L-amino-acid hydrolase: amaB (CLPA_c11060).
4. New starting compound: Thymine <=> (R)-5,6-Dihydrothymine. (R)-5,6-Dihydrothymine + NAD+ <=> Thymine + NADH + H+ (R11026, EC 1.3.1.1). Catalysed by dihydropyrimidine dehydrogenase (NAD+) subunit PreA: preA.
5. (R)-5,6-Dihydrothymine <=> (R)-3-Ureidoisobutyrate. (R)-5,6-Dihydrothymine + H2O <=> (R)-3-Ureidoisobutyrate (R03055, EC 3.5.2.2). Catalysed by dihydropyrimidinase: hyuA, CLPA_c11080.
6. (R)-3-Ureidoisobutyrate <=> (R)-3-Amino-2-methylpropanoate. (R)-3-Ureidoisobutyrate + H2O <=> (R)-3-Amino-2-methylpropanoate + CO2 + Ammonia (R04666, EC 3.5.1.6). Catalysed by beta-ureidopropionase / N-carbamoyl-L-amino-acid hydrolase: amaB.

[Reaction sequence 51 (genes listed for only part of it)]
1. Malonyl-[acyl-carrier protein] <=> Malonyl-[acp] methyl ester. Reaction R09543. No gene is listed for this step.
2. Malonyl-[acp] methyl ester <=> 3-Ketoglutaryl-[acp] methyl ester. Malonyl-[acp] methyl ester + Malonyl-[acyl-carrier protein] <=> 3-Ketoglutaryl-[acp] methyl ester + CO2 + Acyl-carrier protein (R10115, EC 2.3.1.179). Catalysed by 3-oxoacyl-[acyl-carrier-protein] synthase II: fabF.
3. 3-Ketoglutaryl-[acp] methyl ester <=> 3-Hydroxyglutaryl-[acp] methyl ester. 3-Ketoglutaryl-[acp] methyl ester + NADPH + H+ <=> 3-Hydroxyglutaryl-[acp] methyl ester + NADP+ (R10116, EC 1.1.1.100). Catalysed by 3-oxoacyl-[acyl-carrier protein] reductase: fabG1, fabG3, fabG4.
4. 3-Hydroxyglutaryl-[acp] methyl ester <=> Enoylglutaryl-[acp] methyl ester. 3-Hydroxyglutaryl-[acp] methyl ester <=> Enoylglutaryl-[acp] methyl ester + H2O (R10117, EC 4.2.1.59). Catalysed by 3-hydroxyacyl-[acyl-carrier-protein] dehydratase: fabZ.
5. Enoylglutaryl-[acp] methyl ester <=> Glutaryl-[acp] methyl ester. Reaction R10118. No gene is listed for this step.
6. Glutaryl-[acp] methyl ester <=> 3-Ketopimeloyl-[acp] methyl ester. Glutaryl-[acp] methyl ester + Malonyl-[acyl-carrier protein] <=> 3-Ketopimeloyl-[acp] methyl ester + CO2 + Acyl-carrier protein (R10119, EC 2.3.1.179). Catalysed by 3-oxoacyl-[acyl-carrier-protein] synthase II: fabF.
7. 3-Ketopimeloyl-[acp] methyl ester <=> 3-Hydroxypimeloyl-[acp] methyl ester. 3-Ketopimeloyl-[acp] methyl ester + NADPH + H+ <=> 3-Hydroxypimeloyl-[acp] methyl ester + NADP+ (R10120, EC 1.1.1.100). Catalysed by 3-oxoacyl-[acyl-carrier protein] reductase: fabG1, fabG3, fabG4.
8. 3-Hydroxypimeloyl-[acp] methyl ester <=> Enoylpimeloyl-[acp] methyl ester. 3-Hydroxypimeloyl-[acp] methyl ester <=> Enoylpimeloyl-[acp] methyl ester + H2O (R10121, EC 4.2.1.59). Catalysed by 3-hydroxyacyl-[acyl-carrier-protein] dehydratase: fabZ.
9. Enoylpimeloyl-[acp] methyl ester <=> Pimeloyl-[acyl-carrier protein] methyl ester. Reaction R10122. No gene is listed for this step.
10. Pimeloyl-[acyl-carrier protein] methyl ester <=> Pimeloyl-[acyl-carrier protein]. Reaction R09725. No gene is listed for this step.

[Reaction sequence 52 (genes listed for only part of it)]
1. Ascorbate <=> L-Ascorbate 6-phosphate. Protein N(pi)-phospho-L-histidine + Ascorbate <=> Protein histidine + L-Ascorbate 6-phosphate (R07671, EC 2.7.1.194). Catalysed by ascorbate PTS system EIIA or EIIAB component: CLPA_c08170; ascorbate PTS system EIIB component: CLPA_c08200; ascorbate PTS system EIIC component: ulaA (CLPA_c08180).
2. L-Ascorbate 6-phosphate <=> 3-Dehydro-L-gulonate 6-phosphate. L-Ascorbate 6-phosphate + H2O <=> 3-Dehydro-L-gulonate 6-phosphate (R07677, EC 3.1.1.-). Catalysed by L-ascorbate 6-phosphate lactonase: ulaG (CLPA_c08160).
3. 3-Dehydro-L-gulonate 6-phosphate <=> L-Xylulose 5-phosphate. Reaction R07125. No gene is listed for this step.
4. L-Xylulose 5-phosphate <=> L-Ribulose 5-phosphate. L-Ribulose 5-phosphate <=> L-Xylulose 5-phosphate (R03244, EC 5.1.3.22). Catalysed by L-ribulose-5-phosphate 3-epimerase: ulaE (CLPA_c08230).
5. L-Ribulose 5-phosphate <=> D-Xylulose 5-phosphate (R05850, EC 5.1.3.4). Catalysed by L-ribulose-5-phosphate 4-epimerase: araD (CLPA_c08220).

[Reaction sequence 53 (genes listed for only part of it)]
1. D-Gluconic acid <=> 2-Dehydro-3-deoxy-D-gluconate. Reaction R01538. No gene is listed for this step.
2. 2-Dehydro-3-deoxy-D-gluconate <=> 2-Dehydro-3-deoxy-6-phospho-D-gluconate. ATP + 2-Dehydro-3-deoxy-D-gluconate <=> ADP + 2-Dehydro-3-deoxy-6-phospho-D-gluconate (R01541, EC 2.7.1.45). Catalysed by 2-dehydro-3-deoxygluconokinase: CLPA_c40130.
3. 2-Dehydro-3-deoxy-6-phospho-D-gluconate <=> D-Glyceraldehyde 3-phosphate + Pyruvate (R05605, EC 4.1.2.14). Catalysed by 2-dehydro-3-deoxyphosphogluconate aldolase / (4S)-4-hydroxy-2-oxoglutarate aldolase: CLPA_c05950, kdgA (CLPA_c40140).
4. D-Glyceraldehyde 3-phosphate <=> 3-Phospho-D-glyceroyl phosphate. Reaction R01061 (gapA1, gap), as in step 6 of reaction sequence 5.
5. 3-Phospho-D-glyceroyl phosphate <=> 3-Phospho-D-glycerate. Reaction R01512 (pgk), as in step 7 of reaction sequence 5.

[Reaction sequence 54 (genes listed for only part of it)]
1. GTP <=> (8S)-3',8-Cyclo-7,8-dihydroguanosine 5'-triphosphate. GTP + S-Adenosyl-L-methionine + Reduced acceptor <=> (8S)-3',8-Cyclo-7,8-dihydroguanosine 5'-triphosphate + 5'-Deoxyadenosine + L-Methionine + Acceptor (R09394, EC 4.1.99.22). Catalysed by GTP 3',8-cyclase: moaA (CLPA_c10320).
2. (8S)-3',8-Cyclo-7,8-dihydroguanosine 5'-triphosphate <=> Precursor Z. (8S)-3',8-Cyclo-7,8-dihydroguanosine 5'-triphosphate + H2O <=> Precursor Z + Diphosphate (R11372, EC 4.6.1.17). Catalysed by cyclic pyranopterin monophosphate synthase: moaC (CLPA_c03030).
3. Precursor Z <=> Molybdopterin. Reaction R09395. No gene is listed for this step.
4. Molybdopterin <=> Adenylated molybdopterin. ATP + Molybdopterin <=> Diphosphate + Adenylated molybdopterin (R09726, EC 2.7.7.75). Catalysed by molybdopterin adenylyltransferase: mog (CLPA_c10250).
5. Adenylated molybdopterin <=> Molybdoenzyme molybdenum cofactor. Adenylated molybdopterin + Molybdate <=> Molybdoenzyme molybdenum cofactor + AMP + H2O (R09735, EC 2.10.1.1). Catalysed by molybdopterin molybdotransferase: moeA (CLPA_c10270), CLPA_c34030, CLPA_c34040.

[Reaction sequence 55 (genes listed for only part of it)]
1. AMP <=> IMP. Reaction R00181. No gene is listed for this step.
2. IMP <=> Inosine. IMP + H2O <=> Inosine + Orthophosphate (R01126, EC 3.1.3.5). Catalysed by 5'/3'-nucleotidase: surE (CLPA_c32570).
3. From the substrate of step 1: AMP <=> Adenosine. AMP + H2O <=> Adenosine + Orthophosphate (R00183, EC 3.1.3.5). Catalysed by 5'/3'-nucleotidase: surE.
4. Adenosine <=> Inosine. Adenosine + H2O <=> Inosine + Ammonia (R01560, EC 3.5.4.4). Catalysed by purine-nucleoside/S-methyl-5'-thioadenosine phosphorylase / adenosine deaminase: CLPA_c21280.
5. Inosine <=> Hypoxanthine. Inosine + Orthophosphate <=> Hypoxanthine + alpha-D-Ribose 1-phosphate (R01863, EC 2.4.2.1). Catalysed by purine-nucleoside phosphorylase: punA1 (CLPA_c19280), punA2 (CLPA_c19290); purine-nucleoside/S-methyl-5'-thioadenosine phosphorylase / adenosine deaminase: CLPA_c21280; purine/pyrimidine-nucleoside phosphorylase: CLPA_c29640.
6. Hypoxanthine <=> Xanthine. Reaction R01768 or R01769. No gene is listed for this step.
7. Xanthine <=> Urate. Reaction R02103 or R02107. No gene is listed for this step.

[Reaction sequence 56]
1. Chorismate <=> Prephenate (R01715, EC 5.4.99.5). Catalysed by chorismate mutase: CLPA_c14090; chorismate mutase / prephenate dehydratase: pheA2 (CLPA_c38280).
2. Prephenate <=> Phenylpyruvate. Prephenate <=> Phenylpyruvate + H2O + CO2 (R01373, EC 4.2.1.51). Catalysed by prephenate dehydratase: pheA1 (CLPA_c32290); chorismate mutase / prephenate dehydratase: pheA2.
3. Phenylpyruvate <=> L-Phenylalanine. L-Phenylalanine + 2-Oxoglutarate <=> Phenylpyruvate + L-Glutamate (R00694, EC 2.6.1.1, 2.6.1.9). Catalysed by aspartate aminotransferase: CLPA_c20210; histidinol-phosphate aminotransferase: hisC1, hisC2; aspartate aminotransferase: CLPA_c29510.

[Reaction sequence 57]
1. Chorismate <=> Prephenate. Reaction R01715 (CLPA_c14090, pheA2), as in step 1 of reaction sequence 56.
2. Prephenate <=> 3-(4-Hydroxyphenyl)pyruvate. Prephenate + NAD+ <=> 3-(4-Hydroxyphenyl)pyruvate + CO2 + NADH + H+ (R01728, EC 1.3.1.12). Catalysed by prephenate dehydrogenase: tyrA (CLPA_c38320).
3. 3-(4-Hydroxyphenyl)pyruvate <=> L-Tyrosine. L-Tyrosine + 2-Oxoglutarate <=> 3-(4-Hydroxyphenyl)pyruvate + L-Glutamate (R00734, EC 2.6.1.1, 2.6.1.9). Catalysed by aspartate aminotransferase: CLPA_c20210; histidinol-phosphate aminotransferase: hisC1, hisC2; aspartate aminotransferase: CLPA_c29510.

[Reaction sequence 58 (genes listed for only part of it)]
1. L-Arginine <=> Agmatine. L-Arginine <=> Agmatine + CO2 (R00566, EC 4.1.1.19). Catalysed by arginine decarboxylase: speA (CLPA_c16900).
2. Agmatine <=> Putrescine. Reaction R01157. No gene is listed for this step.
3. New starting compound: S-Adenosyl-L-methionine <=> S-Adenosylmethioninamine. S-Adenosyl-L-methionine + H+ <=> S-Adenosylmethioninamine + CO2 (R00178, EC 4.1.1.50). Catalysed by S-adenosylmethionine decarboxylase: speD (CLPA_c32930).
4. S-Adenosylmethioninamine + Putrescine <=> Spermidine. S-Adenosylmethioninamine + Putrescine <=> 5'-Methylthioadenosine + Spermidine (R01920, EC 2.5.1.16). Catalysed by spermidine synthase: speE (CLPA_c17230).

[Reaction sequence 59 (genes listed for only part of it)]
1. Pimeloyl-[acyl-carrier protein] <=> 8-Amino-7-oxononanoate. Reaction R10124. No gene is listed for this step.
2. New starting compound: Pimeloyl-CoA <=> 8-Amino-7-oxononanoate. Reaction R03210. No gene is listed for this step.
3. 8-Amino-7-oxononanoate <=> 7,8-Diaminononanoate. S-Adenosyl-L-methionine + 8-Amino-7-oxononanoate <=> S-Adenosyl-4-methylthio-2-oxobutanoate + 7,8-Diaminononanoate (R03231, EC 2.6.1.62). Catalysed by adenosylmethionine---8-amino-7-oxononanoate aminotransferase: bioA (CLPA_c07840).
4. 7,8-Diaminononanoate <=> Dethiobiotin. ATP + 7,8-Diaminononanoate + CO2 <=> ADP + Orthophosphate + Dethiobiotin (R03182, EC 6.3.3.3). Catalysed by dethiobiotin synthetase: bioD (CLPA_c07830).
5. Dethiobiotin <=> Biotin. Dethiobiotin + Sulfur donor + 2 S-Adenosyl-L-methionine + 2 e- + 2 H+ <=> Biotin + 2 L-Methionine + 2 5'-Deoxyadenosine (R01078, EC 2.8.1.6). Catalysed by biotin synthase: bioB (CLPA_c06230), pylB1 (CLPA_c17440).

[Reaction sequence 60]
1. Sulfate <=> Adenylyl sulfate. ATP + Sulfate <=> Diphosphate + Adenylyl sulfate (R00529, EC 2.7.7.4). Catalysed by bifunctional enzyme CysN/CysC: cysNC (CLPA_c35200); sulfate adenylyltransferase subunit 2: cysD (CLPA_c35210).

The pathway described above: Metabolic pathways - Clostridium pasteurianum DSM 525 = ATCC 6013
KEGG pathway cpat01100
